Valine, leucine, and isoleucine metabolism in Escherichia coli p0305293 5
Subsystem of AGORA2 Escherichia coli p0305293 5, a genome-scale metabolic model of Escherichia coli p0305293 5, version 2.01. It holds 29 reactions and 28 genes.

1. acyl-CoA dehydrogenase (Isobutiryl-CoA) (ACOADH2), EC 1.3.8.1
   2 isobutyryl-CoA(4-) + O2 → 2 2-Methylprop-2-enoyl-CoA + 2 H2O  (cytosol)
   Genes: ECP03052935_RS03600

2. dihydroxy-acid dehydratase (2,3-dihydroxy-3-methylbutanoate) (DHAD1), EC 4.2.1.9
   (R)-2,3-Dihydroxy-3-methylbutanoate → 3-methyl-2-oxobutanoate + H2O  (cytosol)
   Genes: 1116093.3.4415.peg

3. 3-methyl-2-oxobutanoate synthase (3MOBS), EC 2.3.3.13, 4.1.3.12
   3-Carboxy-3-hydroxy-4-methylpentanoate + CoA + H+ ⇌ 3-methyl-2-oxobutanoate + Acetyl-CoA + H2O  (cytosol)
   Genes: 1116093.3.490.peg

4. Valine Transaminase (VALTA), EC 2.6.1.42, 2.6.1.6
   2-Oxoglutarate + L-valine ⇌ 3-methyl-2-oxobutanoate + L-glutamate  (cytosol)
   Genes: 1116093.3.4414_18.peg

5. Valine-pyruvate aminotransferase, reversible (VPAMTr), EC 2.6.1.66
   Pyruvate + L-valine ⇌ 3-methyl-2-oxobutanoate + L-alanine  (cytosol)
   Genes: 1116093.3.4204.peg

6. Isoleucine Transaminase (ILETA), EC 2.6.1.42
   2-Oxoglutarate + L-isoleucine ⇌ 3-methyl-2-oxopentanoate + L-glutamate  (cytosol)
   Genes: 1116093.3.4414_18.peg

7. 2-oxoisovalerate dehydrogenase (acylating; 3-methyl-2-oxopentanoate) (OIVD3), EC 1.2.1.25
   3-methyl-2-oxopentanoate + CoA + NAD+ → 2-methylbutanoyl-CoA(4-) + CO2 + NADH  (cytosol)

8. (S)-2-methylbutanoyl-CoA:oxygen 2,3-oxidoreductase (ACOAD20), EC 1.3.8.1
   2 2-methylbutanoyl-CoA(4-) + O2 → 2 2-methylcrotonoyl-CoA(4-) + 2 H2O  (cytosol)
   Genes: ECP03052935_RS03600

9. Leucine Transaminase (LEUTA), EC 2.6.1.42, 2.6.1.6, 2.6.1.67
   2-Oxoglutarate + L-leucine ⇌ 4-methyl-2-oxopentanoate + L-glutamate  (cytosol)
   Genes: 1116093.3.4414_18.peg

10. 2-oxoisovalerate dehydrogenase (acylating; 4-methyl-2-oxopentaoate) (OIVD1r), EC 1.2.1.25
   4-methyl-2-oxopentanoate + CoA + NAD+ ⇌ CO2 + Isovaleryl-CoA + NADH  (cytosol)

11. 3 hydroxyisobutyrate dehydrogenase (HIBD), EC 1.1.1.31
   3-hydroxy-2-methylpropanoate + NAD+ → 2-methyl-3-oxopropanoate + H+ + NADH  (cytosol)
   Genes: ECP03052935_RS15310 or ECP03052935_RS23165

12. (2R,3S)-3-methylmalate:NAD+ oxidoreductase (IPMD2)
   D-erythro-3-Methylmalate + NAD+ → 2-Oxobutanoate + CO2 + NADH  (cytosol)
   Genes: 1116093.3.489.peg

13. (S)-2-Aceto-2-hydroxybutanoate pyruvate-lyase (carboxylating) (ACHBPL), EC 2.2.1.6
   2-Oxobutanoate + Hydroxy ethyl Thiamin diphosphate ⇌ (S)-2-Aceto-2-hydroxybutanoate + Thiamine diphosphate  (cytosol)
   Genes: 1116093.3.4317_7.peg or 1116093.3.4318_6.peg or 1116093.3.4412_6.peg or 1116093.3.4413_7.peg or 1116093.3.494_6.peg or 1116093.3.495_7.peg

14. (S)-2-Aceto-2-hydroxybutanoate isomerase (2AHBUTI), EC 1.1.1.86, 5.4.99.3
   (S)-2-Aceto-2-hydroxybutanoate ⇌ (R)-3-Hydroxy-3-methyl-2-oxopentanoate  (cytosol)
   Genes: ECP03052935_RS22800

15. (R)-2,3-Dihydroxy-3-methylpentanoate:NADP+ oxidoreductase (23DHMPO), EC 1.1.1.86
   (R)-2,3-Dihydroxy-3-methylpentanoate + NADP+ ⇌ (R)-3-Hydroxy-3-methyl-2-oxopentanoate + H+ + NADPH  (cytosol)
   Genes: ECP03052935_RS22800

16. ketol-acid reductoisomerase (2-Acetolactate) (KARA2), EC 1.1.1.86
   (S)-2-Aceto-2-hydroxybutanoate + H+ + NADPH ⇌ (R)-2,3-Dihydroxy-3-methylpentanoate + NADP+  (cytosol)
   Genes: 1116093.3.4418.peg

17. Dihydroxy-acid dehydratase (2,3-dihydroxy-3-methylpentanoate) (DHAD2), EC 4.2.1.9
   (R)-2,3-Dihydroxy-3-methylpentanoate → 3-methyl-2-oxopentanoate + H2O  (cytosol)
   Genes: 1116093.3.4415.peg

18. pyruvatethiamin diphosphate acetaldehydetransferase (ACLS_a), EC 2.2.1.6
   H+ + Pyruvate + Thiamine diphosphate → CO2 + Hydroxy ethyl Thiamin diphosphate  (cytosol)
   Genes: ((ECP03052935_RS02690 or ECP03052935_RS22260 or ECP03052935_RS22770) and (ECP03052935_RS22775 or ECP03052935_RS02695 or ECP03052935_RS22255)) or ECP03052935_RS02875

19. 2-Acetolactate pyruvate-lyase (carboxylating) (ACLS_b), EC 2.2.1.6
   (S)-2-Acetolactate + Thiamine diphosphate ⇌ Hydroxy ethyl Thiamin diphosphate + Pyruvate  (cytosol)
   Genes: 1116093.3.4317_7.peg or 1116093.3.4318_6.peg or 1116093.3.4412_6.peg or 1116093.3.4413_7.peg or 1116093.3.494_6.peg or 1116093.3.495_7.peg

20. Lipoamide synthase (LPAMS), EC 1.2.4.1
   S-Acetyldihydrolipoamide + Thiamine diphosphate → Hydroxy ethyl Thiamin diphosphate + lipoamide  (cytosol)
   Genes: ECP03052935_RS02875

21. 3-isopropylmalate dehydrogenase (EC 1.1.1.85) (IPMDr)
   3-Carboxy-2-hydroxy-4-methylpentanoate + NAD+ ⇌ 3-Carboxy-4-methyl-2-oxopentanoate + H+ + NADH  (cytosol)
   Genes: 1116093.3.489.peg

22. 2-Oxo-4-methyl-3-carboxypentanoate decarboxylation (OMCDC), EC 1.1.1.85
   3-Carboxy-4-methyl-2-oxopentanoate + H+ → 4-methyl-2-oxopentanoate + CO2  (cytosol)

23. 3-isopropylmalate dehydratase (IPPMIa), EC 4.2.1.33
   3-Carboxy-2-hydroxy-4-methylpentanoate ⇌ 2-Isopropylmaleate + H2O  (cytosol)
   Genes: 1116093.3.487_16.peg or 1116093.3.488_15.peg

24. 2-isopropylmalate hydratase (IPPMIb), EC 4.2.1.33
   2-Isopropylmaleate + H2O ⇌ 3-Carboxy-3-hydroxy-4-methylpentanoate  (cytosol)
   Genes: 1116093.3.487_16.peg or 1116093.3.488_15.peg

25. ketol-acid reductoisomerase (2,3-dihydroxy-3-methylbutanoate) (KARA1), EC 1.1.1.86
   (R)-2,3-Dihydroxy-3-methylbutanoate + NADP+ ⇌ (S)-2-Acetolactate + H+ + NADPH  (cytosol)
   Genes: 1116093.3.4418.peg

26. (S)-2-Acetolactate isomerase (ALACI), EC 5.4.99.3, 1.1.1.86
   (S)-2-Acetolactate ⇌ 2-Oxo-3-hydroxyisovalerate  (cytosol)
   Genes: 1116093.3.4418.peg

27. ketol-acid reductoisomerase (2,3-dihydroxy-3-methylbutanoate) (KARA3), EC 1.1.1.86
   (R)-2,3-Dihydroxy-3-methylbutanoate + NADP+ ⇌ 2-Oxo-3-hydroxyisovalerate + H+ + NADPH  (cytosol)
   Genes: 1116093.3.4418.peg

28. 2-Methylacetyl-CoA thiolase (MACCOAT), EC 2.3.1.16
   2-methylacetoacetyl-CoA(4-) + CoA → Acetyl-CoA + Propanoyl-CoA  (cytosol)
   Genes: ECP03052935_RS23160 or ECP03052935_RS15315

29. Methylmalonyl Coenzyme A Decarboxylase (MMCD), EC 4.1.1.9
   H+ + (S)-methylmalonyl-CoA(5-) → CO2 + Propanoyl-CoA  (cytosol)
   Genes: ECP03052935_RS18215